One subsystem of KBase model GCF_000253035.1, a genome-scale metabolic model of Parachlamydia acanthamoebae UV-7: 5 reactions and 2 genes.
The model file names no subsystems; reactions are grouped by the subsystem or pathway that their identifiers have in BiGG, VMH, KEGG or MetaCyc, so a group may be only a fragment of its pathway.

1. 5,10-methylenetetrahydrofolate:NADP+ oxidoreductase, EC 1.5.1.5
   NADP + 5-10-Methylenetetrahydrofolate <=> NADPH + 5-10-Methenyltetrahydrofolate  (cytosol)
   Genes: PUV_RS04225
   KEGG R01220

2. 5,10-Methenyltetrahydrofolate 5-hydrolase(decyclizing), EC 3.5.4.9
   H2O + 5-10-Methenyltetrahydrofolate <=> H+ + 10-Formyltetrahydrofolate  (cytosol)
   Genes: PUV_RS04225
   KEGG R01655

3. 5,6,7,8-Tetrahydrofolate:NADP+ oxidoreductase, EC 1.5.1.3
   NADP + Tetrahydrofolate <=> NADPH + H+ + Dihydrofolate  (cytosol)
   Genes: PUV_RS09615
   KEGG R00939

4. Dihydrofolate:NADP+ oxidoreductase, EC 1.5.1.3
   NADP + Dihydrofolate <=> NADPH + H+ + Folate  (cytosol)
   Genes: PUV_RS09615
   KEGG R02236

5. 5-methyltetrahydrofolate:NADP+ oxidoreductase, EC 1.5.1.20
   NADPH + H+ + 5-10-Methylenetetrahydrofolate => NADP + 5-Methyltetrahydrofolate  (cytosol)
   KEGG R01224

Genes: PUV_RS04225, PUV_RS09615

Subsystem: One carbon pool by folate